S. cerevisiae genome-scale model (bheavner/yeast_models): Purine metabolism
Organism: Saccharomyces cerevisiae
34 reactions and 23 genes.

1. Adenylate cyclase, EC 4.6.1.1
   ATP → 3',5'-cyclic AMP + diphosphate  (cytoplasm)
   Genes: CYR1

2. 3',5'-cyclic-nucleotide phosphodiesterase 1, EC 3.1.4.17
   3',5'-cyclic AMP → AMP  (cytoplasm)
   Genes: PDE1

3. 3',5'-cyclic-nucleotide phosphodiesterase 2, EC 3.1.4.17
   3',5'-cyclic AMP → AMP  (cytoplasm)
   Genes: PDE2

4. Guanylate kinase, EC 2.7.4.8
   ATP + dGMP ⇌ ADP + dGDP  (cytoplasm)
   Genes: GUK1

5. Amidophosphoribosyltransferase, EC 2.4.2.14
   5-phospho-alpha-D-ribose 1-diphosphate + L-glutamine → 5-phospho-D-ribosylamine + L-glutamate + diphosphate  (cytoplasm)
   Genes: ADE4

6. Phosphoribosylamine--glycine ligase, EC 6.3.4.13
   5-phospho-D-ribosylamine + ATP + glycine ⇌ N(1)-(5-phospho-D-ribosyl)glycinamide + ADP + phosphate  (cytoplasm)
   Genes: ADE57

7. Phosphoribosylglycinamide formyltransferase, EC 2.1.2.2
   10-formyltetrahydrofolate + N(1)-(5-phospho-D-ribosyl)glycinamide → N(2)-formyl-N(1)-(5-phospho-D-ribosyl)glycinamide + tetrahydrofolate  (cytoplasm)
   Genes: ADE8

8. Phosphoribosylformylglycinamidine synthase, EC 6.3.5.3
   N(2)-formyl-N(1)-(5-phospho-D-ribosyl)glycinamide + ATP + L-glutamine → 2-formamido-N(1)-(5-phospho-D-ribosyl)acetamidine + ADP + L-glutamate + phosphate  (cytoplasm)
   Genes: ADE6

9. Phosphoribosylformylglycinamidine cyclo-ligase, EC 6.3.3.1
   2-formamido-N(1)-(5-phospho-D-ribosyl)acetamidine + ATP → ADP + 5-amino-1-(5-phospho-D-ribosyl)imidazole + phosphate  (cytoplasm)
   Genes: ADE57

10. Phosphoribosylaminoimidazole carboxylase, EC 4.1.1.21
   1-(5-phospho-D-ribosyl)-5-amino-4-imidazolecarboxylate ⇌ 5-amino-1-(5-phospho-D-ribosyl)imidazole + CO2  (cytoplasm)
   Genes: ADE2

11. Phosphoribosylaminoimidazolecarboxamide formyltransferase, EC 2.1.2.3
   5-amino-1-(5-phospho-D-ribosyl)imidazole-4-carboxamide + 10-formyltetrahydrofolate ⇌ 5-formamido-1-(5-phospho-D-ribosyl)imidazole-4-carboxamide + tetrahydrofolate  (cytoplasm)
   Genes: ADE16

12. Phosphoribosylaminoimidazolecarboxamide formyltransferase, EC 2.1.2.3
   5-amino-1-(5-phospho-D-ribosyl)imidazole-4-carboxamide + 10-formyltetrahydrofolate ⇌ 5-formamido-1-(5-phospho-D-ribosyl)imidazole-4-carboxamide + tetrahydrofolate  (cytoplasm)
   Genes: ADE17

13. IMP cyclohydrolase, EC 3.5.4.10
   5-formamido-1-(5-phospho-D-ribosyl)imidazole-4-carboxamide ⇌ IMP  (cytoplasm)
   Genes: ADE16

14. IMP cyclohydrolase, EC 3.5.4.10
   5-formamido-1-(5-phospho-D-ribosyl)imidazole-4-carboxamide ⇌ IMP  (cytoplasm)
   Genes: ADE17

15. Adenylosuccinate synthetase, EC 6.3.4.4
   GTP + IMP + L-aspartate → GDP + N6-(1,2-dicarboxyethyl)-AMP + phosphate  (cytoplasm)
   Genes: ADE12

16. Adenylosuccinate lyase, EC 4.3.2.2
   N6-(1,2-dicarboxyethyl)-AMP ⇌ AMP + fumarate  (cytoplasm)
   Genes: ADE13

17. Adenylosuccinate lyase, EC 4.3.2.2
   (2S)-2-[5-amino-1-(5-phospho-beta-D-ribosyl)imidazole-4-carboxamido]succinic acid ⇌ 5-amino-1-(5-phospho-D-ribosyl)imidazole-4-carboxamide + fumarate  (cytoplasm)
   Genes: ADE13

18. Putative inosine-5'-monophosphate dehydrogenase IMD1, EC 1.1.1.205
   IMP + NAD(+) → NADH + xanthosine 5'-phosphate  (cytoplasm)
   Genes: YAR073W

19. GMP synthase [glutamine-hydrolyzing], EC 6.3.5.2
   ATP + L-glutamine + xanthosine 5'-phosphate → AMP + GMP + L-glutamate + diphosphate  (cytoplasm)
   Genes: GUA1

20. Guanylate kinase, EC 2.7.4.8
   ATP + GMP ⇌ ADP + GDP  (cytoplasm)
   Genes: GUK1

21. Guanylate kinase, EC 2.7.4.8
   dATP + GMP ⇌ dADP + GDP  (cytoplasm)
   Genes: GUK1

22. Inosine-5'-monophosphate dehydrogenase IMD2, EC 1.1.1.205
   IMP + NAD(+) → NADH + xanthosine 5'-phosphate  (cytoplasm)
   Genes: IMD2

23. Probable inosine-5'-monophosphate dehydrogenase IMD4, EC 1.1.1.205
   IMP + NAD(+) → NADH + xanthosine 5'-phosphate  (cytoplasm)
   Genes: IMD4

24. Probable inosine-5'-monophosphate dehydrogenase IMD3, EC 1.1.1.205
   IMP + NAD(+) → NADH + xanthosine 5'-phosphate  (cytoplasm)
   Genes: IMD3

25. Putative inosine-5'-monophosphate dehydrogenase-like protein
   IMP + NAD(+) → NADH + xanthosine 5'-phosphate  (cytoplasm)
   Genes: YAR075W

26. Phosphoribosylaminoimidazole-succinocarboxamide synthase, EC 6.3.2.6
   1-(5-phospho-D-ribosyl)-5-amino-4-imidazolecarboxylate + ATP + L-aspartate ⇌ (2S)-2-[5-amino-1-(5-phospho-beta-D-ribosyl)imidazole-4-carboxamido]succinic acid + ADP + phosphate  (cytoplasm)
   Genes: ADE1

27. AMP deaminase, EC 3.5.4.6
   AMP → IMP + NH3  (cytoplasm)
   Genes: AMD1

28. 3',5'-cyclic-nucleotide phosphodiesterase 2, EC 3.1.4.17
   3',5'-cyclic dAMP → dAMP  (cytoplasm)
   Genes: PDE2

29. 3',5'-cyclic-nucleotide phosphodiesterase 2, EC 3.1.4.17
   3',5'-cyclic IMP → IMP  (cytoplasm)
   Genes: PDE2

30. 3',5'-cyclic-nucleotide phosphodiesterase 2, EC 3.1.4.17
   3',5'-cyclic GMP → GMP  (cytoplasm)
   Genes: PDE2

31. 3',5'-cyclic-nucleotide phosphodiesterase 2, EC 3.1.4.17
   3',5'-cyclic CMP → CMP  (cytoplasm)
   Genes: PDE2

32. ATP adenylyltransferase, EC 2.7.7.53
   ADP + ATP → phosphate + P1,P4-bis(5'-adenosyl) tetraphosphate  (cytoplasm)
   Genes: APA2

33. 5',5'''-P-1,P-4-tetraphosphate phosphorylase, EC 2.7.7.53
   ADP + GTP → phosphate + P1,P4-bis(5'-adenosyl) tetraphosphate  (cytoplasm)
   Genes: APA1

34. 5',5'''-P-1,P-4-tetraphosphate phosphorylase, EC 2.7.7.53
   GDP + GTP → phosphate + P1,P4-bis(5'-guanosyl) tetraphosphate  (cytoplasm)
   Genes: APA1

Genes: CYR1, GUK1, ADE4, ADE57, ADE8, ADE6, ADE2, ADE1, ADE13, ADE16, ADE17, ADE12, YAR073W, IMD2, IMD4, IMD3, YAR075W, GUA1, AMD1, PDE1, PDE2, APA2, APA1